# Cardiolipin Biosynthesis CL(10:0/16:0/16:1(11Z)/22:1(9Z)) (SMP0004393, PW005191)

Organism: Saccharomyces cerevisiae
Category: Metabolic

## Summary
The biosynthesis of cardiolipin (CL) begins in the endoplasmic reticulum. Glycerone phosphate interacts with an NADPH resulting in the release of NADP and glycerol 3-phosphate. Glycerol 3-phosphate reacts with glycerol-3-phosphate O-acyltransferase resulting in the release of 1-acyl-sn-glycerol 3-phosphate (lysophosphatidic acid or LysoPA). The resulting compound reacts with an acyl-CoA via lysophosphatidate acyltransferase, resulting in the release of a phosphatidic acid (PA or 1,2-diacyl-sn-glycerol 3-phosphate). Phosphatidic acid is transported to the mitochondrial outer membrane. Once in, it gets transported into the mitochondrial inner membrane. The phosphatidic acid reacts with cytidine triphosphate through a phosphatidate cytidyltransferase resulting in the release of a CDP-diacylglycerol (CDP-DG). The resulting compound reacts with a glycerol 3-phosphate through a CDP-diacylglycerol-glycerol-3-phosphate 3-phosphatidyltransferase resulting in the release of cytidine monophosphate and phosphatidylglycerophosphate (PGP). PGP reacts with phosphatidylglycerophosphatase GEP4 resulting in the release of phosphatidylglycerol (PG). PG reacts with a CDP-DG through a cardiolipin synthase resulting in the release of CL and cytidine monophosphate. Cardiolipin remodelling begins with the removal of an acyl chain to form 1-monolysocardiolipin (1-MLCL) via the lipase Cld1p. This is followed by the enzyme Taz1p transferring an acyl chain from a phospholipid (e.g. phosphatidylcholine) to reform cardiolipin.

## Reactions
1. Hydrogen Ion + Glycerone phosphate + NADPH => NADP + Glycerol 3-phosphate
2. (2E)-Hexadecenoyl-CoA + Glycerol 3-phosphate => Coenzyme A + 1-palmitoylglycerol 3-phosphate; enzyme: Glycerol-3-phosphate O-acyltransferase (GPT2, SCT1)
3. Palmityl-CoA + 1-palmitoylglycerol 3-phosphate => Coenzyme A + PA(10:0/16:0); enzyme: oleoyl-CoA: lysophosphatidate acyltransferase (LOA1, ALE1, TGL4, SLC1, TGL5)
4. Transport: PA(10:0/16:0) [Mitochondrial Outer Membrane] => PA(10:0/16:0) [Inner Membrane]; transporter: Ups1/Mdm35p heterodimer (UPS1, MDM35)
5. Transport: PA(10:0/16:0) [Endoplasmic Reticulum] => PA(10:0/16:0) [Mitochondrial Outer Membrane]; transporter: ERMES COMPLEX (MMM1, MDM12, MDM10, MDM34)
6. PA(10:0/16:0) + Cytidine triphosphate + Hydrogen Ion => CDP-DG(10:0/16:0) + Pyrophosphate; enzyme: Phosphatidate cytidylyltransferase (CDS1, TAM41); EC 2.7.7.41
7. CDP-DG(10:0/16:0) + Glycerol 3-phosphate => Cytidine monophosphate + PGP(16:0/16:0) + Hydrogen Ion; enzyme: CDP-diacylglycerol--glycerol-3-phosphate 3-phosphatidyltransferase (PGS1); EC 2.7.8.5
8. Water + PGP(16:0/16:0) => PG(16:0/16:0) + Phosphate; enzyme: Phosphatidylglycerophosphatase GEP4, mitochondrial (GEP4); EC 3.1.3.27
9. CDP-DG(16:1(11Z)/22:1(9Z)) + PG(16:0/16:0) => Cytidine monophosphate + CL(10:0/16:0/16:1(11Z)/22:1(9Z)) + Hydrogen Ion; enzyme: Cardiolipin synthase (CMP-forming) (CRD1); EC 2.7.8.41
10. CL(10:0/16:0/16:1(11Z)/22:1(9Z)) => CL(10:0/16:0/16:1(11Z)/22:1(9Z)) (the change is not specified)
11. CL(10:0/16:0/16:1(11Z)/22:1(9Z)) => 1-MLCL(0:0/16:0/16:0/16:0); enzyme: lipase Cldp1 (CENPK1137D_3078)
12. 1-MLCL(0:0/16:0/16:0/16:0) => 2-MLCL(16:0/16:0/16:0/0:0)
13. 2-MLCL(16:0/16:0/16:0/0:0) => 2-MLCL(16:0/16:0/16:0/0:0) (the change is not specified)
14. 2-MLCL(16:0/16:0/16:0/0:0) => CL(10:0/16:0/16:1(11Z)/22:1(9Z)); enzyme: transacylase Taz1p (CENPK1137D_1833)

## Proteins
Glycerol-3-phosphate O-acyltransferase 2 (GPT2, P36148); Glycerol-3-phosphate O-acyltransferase 1 (SCT1, P32784); acyl-CoA:lyso-phospholipid acyltransferase (ALE1, Q08548); Probable 1-acyl-sn-glycerol-3-phosphate acyltransferase (SLC1, P33333); Lipase 4 (TGL4, P36165); Lysophosphatidic acid:oleoyl-CoA acyltransferase 1 (LOA1, Q06508); Lipase 5 (TGL5, Q12043); CDP-diacylglycerol--glycerol-3-phosphate 3-phosphatidyltransferase (PGS1, P25578); Phosphatidate cytidylyltransferase, mitochondrial (TAM41, P53230); Phosphatidylglycerophosphatase GEP4, mitochondrial (GEP4, P38812); Protein UPS1, mitochondrial (UPS1, Q05776); Mitochondrial distribution and morphology protein 34 (MDM34, P53083); Phosphatidate cytidylyltransferase (CDS1, P38221); Mitochondrial distribution and morphology protein 35 (MDM35, O60200); Maintenance of mitochondrial morphology protein 1 (MMM1, P41800); Mitochondrial distribution and morphology protein 10 (MDM10, P18409); Mitochondrial distribution and morphology protein 12 (MDM12, Q92328); Cardiolipin synthase (CMP-forming) (CRD1, Q07560); lipase Cldp1 (CENPK1137D_3078, N1P9W4); transacylase Taz1p (CENPK1137D_1833, N1NWI7)

## Metabolites
(2E)-Hexadecenoyl-CoA; 1-MLCL(0:0/16:0/16:0/16:0); 1-palmitoylglycerol 3-phosphate; 2-MLCL(16:0/16:0/16:0/0:0); CDP-DG(10:0/16:0); CDP-DG(16:1(11Z)/22:1(9Z)); CL(10:0/16:0/16:1(11Z)/22:1(9Z)); Coenzyme A; Cytidine monophosphate; Cytidine triphosphate; Glycerol 3-phosphate; Glycerone phosphate; Hydrogen Ion; NADP; NADPH; PA(10:0/16:0); PG(16:0/16:0); PGP(16:0/16:0); Palmityl-CoA; Phosphate; Pyrophosphate; Water